AGORA2 Streptococcus pneumoniae GA16242: CoA synthesis
Organism: Streptococcus pneumoniae GA16242
9 reactions and 8 genes.

- apoprotein + CoA → acyl carrier protein + H+ + adenosine 3,5-bismonophosphate(4-) in the cytosol. acyl-carrier protein synthase (EC 2.7.8.7), encoded by SPAR39_RS10920.
- 2-Dehydropantoate + H+ + NADPH ⇌ NADP+ + (R)-Pantoate in the cytosol. 2 dehydropantoate 2 reductase (EC 1.1.1.169), encoded by SPAR39_RS05315.
- ATP + (R)-Pantothenate → D-4-Phosphopantothenate + ADP + H+ in the cytosol. Pantothenate Kinase (EC 2.7.1.33), encoded by 760780.3.825_7.peg.
- D-4-Phosphopantothenate + ATP + L-cysteine → N-((R)-4-Phosphopantothenoyl)-L-cysteine + AMP + H+ + Diphosphate in the cytosol. Phosphopantothenate-Cysteine Ligase (EC 6.3.2.-, 6.3.2.5), encoded by SPAR39_RS08690.
- N-((R)-4-Phosphopantothenoyl)-L-cysteine + H+ → CO2 + Pantetheine 4-phosphate in the cytosol. Phosphopantothenoylcysteine Decarboxylase (EC 4.1.1.36), encoded by 760780.3.1174.peg.
- ATP + H+ + Pantetheine 4-phosphate → Dephospho-CoA + Diphosphate in the cytosol. Phosphopantetheine Adenylyltransferase (Ec 2.7.7.3), encoded by 760780.3.1888_15.peg.
- ATP + Dephospho-CoA → ADP + CoA + H+ in the cytosol. Dephospho Coenzyme A Kinase (EC 2.7.1.24), encoded by 760780.3.963_12.peg.
- ATP + pantetheine ⇌ ADP + H+ + Pantetheine 4-phosphate in the cytosol. ATP:Pantothenate 4-Phosphotransferase (EC 2.7.1.33), encoded by 760780.3.825_7.peg.
- D-4-Phosphopantothenate + CTP + L-cysteine → N-((R)-4-Phosphopantothenoyl)-L-cysteine + CMP + H+ + Diphosphate in the cytosol. (R)-4-Phosphopantothenate:L-Cysteine Ligase Ec:6.3.2.5, encoded by 760780.3.1173.peg.